Oxidative Phosphorylation in an organism or community that the file does not name
Subsystem of iFS431_genes2 (IdunBurgos/Ruminiclostridium-cellullolyticum-model-final), a genome-scale metabolic model of an organism or community that the file does not name. It holds 5 reactions and 17 genes.
The model file names no subsystems; reactions are grouped by the subsystem or pathway that their identifiers have in BiGG, VMH, KEGG or MetaCyc, so a group may be only a fragment of its pathway.

reaction | equation | compartment | EC | gene rule | PMID
L_LACD3: L-Lactate dehydrogenase (menaquinone) | Menaquinone 7 C46H64O2 + L-Lactate <-> Menaquinol 7 C46H66O2 + Pyruvate | cell | 1.1.2.3 | - | -
L_LACD2: L-Lactate dehydrogenase (ubiquinone) | L-Lactate + Ubiquinone-8 <-> Ubiquinol-8 + Pyruvate | cell | 1.1.2.3 | - | -
TRDR: Thioredoxin reductase (NADPH) | H+ + NADPH + Oxidized thioredoxin -> NADP+ + Reduced thioredoxin | cell | 1.6.4.5, 1.8.1.9 | Ccel_0360 or Ccel_1779 | -
ATPS4r: ATP synthase (four protons for one ATP) | ADP C10H12N5O10P2 + Phosphate + 4 h_e <-> ATP C10H12N5O13P3 + 3 H+ + H2O | cell | 3.6.3.14 | (Ccel_0266 and Ccel_0267 and Ccel_0268 and Ccel_0269 and Ccel_0270 and Ccel_0271 and Ccel_0272 and Ccel_0273) or Ccel_2048 | -
NADH5: NADH dehydrogenase (ubiquinone-8 ) | H+ + NADH + Ubiquinone-8 -> NAD+ + Ubiquinol-8 | cell | - | Ccel_2232 and Ccel_2233 and Ccel_2236 and Ccel_2303 and Ccel_2304 and Ccel_2305 | -

Genes: Ccel_0360, Ccel_1779, Ccel_0266, Ccel_0267, Ccel_0268, Ccel_0269, Ccel_0270, Ccel_0271, Ccel_0272, Ccel_0273, Ccel_2048, Ccel_2232, Ccel_2233, Ccel_2236, Ccel_2303, Ccel_2304, Ccel_2305